Path2Models BMID000000142345: Novobiocin biosynthesis
Organism: Helicobacter cinaedi (strain PAGU611)
2 reactions and 3 genes.
The model assigns no subsystems; reactions are grouped by the KEGG pathway of their KEGG reaction, so a group may be only a fragment of its pathway. Arrows are two-way because the pipeline did not curate directions.

1. L-tyrosine:2-oxoglutarate aminotransferase, EC 2.6.1.1, 2.6.1.5, 2.6.1.57, 2.6.1.9
   2-oxoglutarate + L-tyrosine zwitterion <-> 3-(4-hydroxyphenyl)pyruvate + L-glutamate  (intracellular)
   Genes: HCN_RS04415 or hisC

2. Prephenate:NAD+ oxidoreductase(decarboxylating), EC 1.3.1.12, 1.3.1.43, 1.3.1.52
   prephenate + NAD(+) <-> NADH(2-) + CO(2) + 3-(4-hydroxyphenyl)pyruvate  (intracellular)
   Genes: HCN_RS00630

Genes: HCN_RS04415, hisC, HCN_RS00630